# Cardiolipin Biosynthesis CL(18:4(6Z,9Z,12Z,15Z)/18:1(9Z)/14:0/16:0) (SMP0660214)

Organism: Rattus norvegicus
Category: Metabolite Pathway / Metabolic
Propagated by homology from SMP0219631

## Description
Cardiolipin (CL) is an important component of the inner mitochondrial membrane where it constitutes about 20% of the total lipid composition. It is essential for the optimal function of numerous enzymes that are involved in mitochondrial energy metabolism (Wikipedia). Cardiolipin biosynthesis occurs mainly in the mitochondria, but there also exists an alternative synthesis route for CDP-diacylglycerol that takes place in the endoplasmic reticulum. This second route may supplement this pathway. All membrane-localized enzymes are coloured dark green in the image. First, dihydroxyacetone phosphate (or glycerone phosphate) from glycolysis is used by the cytosolic enzyme glycerol-3-phosphate dehydrogenase [NAD(+)] to synthesize sn-glycerol 3-phosphate. Second, the mitochondrial outer membrane enzyme glycerol-3-phosphate acyltransferase esterifies an acyl-group to the sn-1 position of sn-glycerol 3-phosphate to form 1-acyl-sn-glycerol 3-phosphate (lysophosphatidic acid or LPA). Third, the enzyme 1-acyl-sn-glycerol-3-phosphate acyltransferase converts LPA into phosphatidic acid (PA or 1,2-diacyl-sn-glycerol 3-phosphate) by esterifying an acyl-group to the sn-2 position of the glycerol backbone. PA is then transferred to the inner mitochondrial membrane to continue cardiolipin synthesis. Fourth, magnesium-dependent phosphatidate cytidylyltransferase catalyzes the conversion of PA into CDP-diacylglycerol. Fifth, CDP-diacylglycerol--glycerol-3-phosphate 3-phosphatidyltransferase synthesizes phosphatidylglycerophosphate (PGP). Sixth, phosphatidylglycerophosphatase and protein-tyrosine phosphatase dephosphorylates PGP to form phosphatidylglycerol (PG). Last, cardiolipin synthase catalyzes the synthesis of cardiolipin by transferring a phosphatidyl group from a second CDP-diacylglycerol to PG. It requires a divalent metal cation cofactor.

## References
PMID 15057822, PMID 22673903, PMID 15489334, PMID 15632090